Model Exported from COBRA Toolbox (hongzhonglu/yeast_GEM_multi_omics_analysis): Transport [c, lp]
Organism: Saccharomyces cerevisiae S288C
34 reactions.

reaction | equation | compartment | EC | gene rule | PMID
r_1759: ergosterol transport | ergosterol (s_0666) <-> ergosterol (s_0669) | cytoplasm | - | - | -
r_1827: H+ diffusion | H+ (s_0794) <-> H+ (s_0798) | cytoplasm | - | - | -
r_2125: coenzyme A: cytoplasm to LP | coenzyme A (s_0529) <-> coenzyme A (s_0531) | cytoplasm | - | - | -
r_3571: hexadecanoate (n-C16:0) transport, cytoplasm-lipid particle | palmitate (s_1286) <-> palmitate (s_2846) | cytoplasm | - | - | -
r_3572: hexadecenoate (n-C16:1) transport, cytoplasm-lipid particle | palmitoleate (s_1293) <-> palmitoleate (s_2848) | cytoplasm | - | - | -
r_3573: octadecanoate (n-C18:0) transport, cytoplasm-lipid particle | stearate (s_1449) <-> stearate (s_2850) | cytoplasm | - | - | -
r_3574: octadecenoate (n-C18:1) transport, cytoplasm-lipid particle | oleate (s_1260) <-> oleate (s_2852) | cytoplasm | - | - | -
r_3575: lauroyl-CoA transport, cytoplasm-lipid particle | lauroyl-CoA (s_1073) <-> lauroyl-CoA (s_2843) | cytoplasm | - | - | -
r_3576: myristoyl-CoA transport, cytoplasm-lipid particle | myristoyl-CoA (s_1176) <-> myristoyl-CoA (s_2845) | cytoplasm | - | - | -
r_3577: palmitoyl-CoA transport, cytoplasm-lipid particle | palmitoyl-CoA (s_1302) <-> palmitoyl-CoA (s_2847) | cytoplasm | - | - | -
r_3578: palmitoleoyl-CoA transport, cytoplasm-lipid particle | palmitoleoyl-CoA(4-) (s_2877) <-> palmitoleoyl-CoA(4-) (s_2849) | cytoplasm | - | - | -
r_3579: stearoyl-CoA transport, cytoplasm-lipid particle | stearoyl-CoA (s_1454) <-> stearoyl-CoA (s_2851) | cytoplasm | - | - | -
r_3580: oleoyl-CoA transport, cytoplasm-lipid particle | oleoyl-CoA (s_1262) <-> oleoyl-CoA (s_2853) | cytoplasm | - | - | -
r_3581: glycerol 3-phosphate transport, cytoplasm-lipid particle | glycerol 3-phosphate (s_0767) <-> glycerol 3-phosphate (s_0769) | cytoplasm | - | - | -
r_3582: dihydroxyacetone phosphate transport, cytoplasm-lipid particle | dihydroxyacetone phosphate (s_0629) <-> dihydroxyacetone phosphate (s_0631) | cytoplasm | - | - | -
r_3583: NADPH transport, cytoplasm-lipid particle | NADPH (s_1212) <-> NADPH (s_2952) | cytoplasm | - | - | -
r_3584: NADP(+) transport, cytoplasm-lipid particle | NADP(+) (s_1207) <-> NADP(+) (s_2953) | cytoplasm | - | - | -
r_3585: ATP transport, cytoplasm-lipid particle | ATP (s_0434) <-> ATP (s_2840) | cytoplasm | - | - | -
r_3586: AMP transport, cytoplasm-lipid particle | AMP (s_0423) <-> AMP (s_2842) | cytoplasm | - | - | -
r_3587: diphosphate transport, cytoplasm-lipid particle | diphosphate (s_0633) <-> diphosphate (s_0635) | cytoplasm | - | - | -
r_3588: diglyceride (1-16:0, 2-16:1) transport, cytoplasm-lipid particle | diglyceride (1-16:0, 2-16:1) (s_3497) <-> diglyceride (1-16:0, 2-16:1) (s_3043) | cytoplasm | - | - | -
r_3589: diglyceride (1-16:1, 2-16:1) transport, cytoplasm-lipid particle | diglyceride (1-16:1, 2-16:1) (s_3500) <-> diglyceride (1-16:1, 2-16:1) (s_3047) | cytoplasm | - | - | -
r_3590: diglyceride (1-18:0, 2-16:1) transport, cytoplasm-lipid particle | diglyceride (1-18:0, 2-16:1) (s_3502) <-> diglyceride (1-18:0, 2-16:1) (s_3051) | cytoplasm | - | - | -
r_3591: diglyceride (1-18:1, 2-16:1) transport, cytoplasm-lipid particle | diglyceride (1-18:1, 2-16:1) (s_3504) <-> diglyceride (1-18:1, 2-16:1) (s_3055) | cytoplasm | - | - | -
r_3592: diglyceride (1-16:0, 2-18:1) transport, cytoplasm-lipid particle | diglyceride (1-16:0, 2-18:1) (s_3506) <-> diglyceride (1-16:0, 2-18:1) (s_3045) | cytoplasm | - | - | -
r_3593: diglyceride (1-16:1, 2-18:1) transport, cytoplasm-lipid particle | diglyceride (1-16:1, 2-18:1) (s_3508) <-> diglyceride (1-16:1, 2-18:1) (s_3049) | cytoplasm | - | - | -
r_3594: diglyceride (1-18:0, 2-18:1) transport, cytoplasm-lipid particle | diglyceride (1-18:0, 2-18:1) (s_3510) <-> diglyceride (1-18:0, 2-18:1) (s_3053) | cytoplasm | - | - | -
r_3595: diglyceride (1-18:1, 2-18:1) transport, cytoplasm-lipid particle | diglyceride (1-18:1, 2-18:1) (s_3512) <-> diglyceride (1-18:1, 2-18:1) (s_3057) | cytoplasm | - | - | -
r_3596: H2O transport, cytoplasm-lipid particle | H2O (s_0803) <-> H2O (s_3657) | cytoplasm | - | - | -
r_3597: glycerol transport, lipid particle-cytoplasm | glycerol (s_3684) <-> glycerol (s_0765) | cytoplasm | - | - | -
r_3598: docosanoyl-CoA transport, lipid particle-cytoplasm | docosanoyl-CoA (s_2872) <-> docosanoyl-CoA (s_2880) | cytoplasm | - | - | -
r_3599: tetracosanoyl-CoA transport, lipid particle-cytoplasm | tetracosanoyl-CoA (s_2874) <-> tetracosanoyl-CoA (s_1479) | cytoplasm | - | - | -
r_3600: hexacosanoyl-CoA transport, lipid particle-cytoplasm | hexacosanoyl-CoA (s_2876) <-> hexacosanoyl-CoA (s_0816) | cytoplasm | - | - | -
r_4604: farnesyl diphosphate transport | farnesyl diphosphate (s_0190) <-> farnesyl diphosphate (s_0692) | cytoplasm | - | - | -